Sulfur metabolism in Pseudomonas aeruginosa
Subsystem of Pseudomonas_aeruginosa_M37351_SEED_model (liaochen1988/Source_code_for_Pseudomonas_Metabolomics_Paper), a genome-scale metabolic model of Pseudomonas aeruginosa. It holds 4 reactions and 6 genes.
The model file names no subsystems; reactions are grouped by the subsystem or pathway that their identifiers have in BiGG, VMH, KEGG or MetaCyc, so a group may be only a fragment of its pathway.

- APS + FADH2 -> FAD + AMP + 2 H+ + Sulfite in the cytosol_0. AMP sulfite acceptor oxidoreductase adenosine 5 phosphosulfate forming (EC 1.8.99.2), encoded by fig|287.6623.peg.3276 and fig|287.6623.peg.3277.
- HCN + H2S2O3 <-> H+ + Sulfite + Thiocyanate in the cytosol_0. thiosulfate:cyanide sulfurtranserase (EC 2.8.1.1), encoded by fig|287.6623.peg.694.
- 3 H2O + 3 NADP + H2S <-> 3 NADPH + 3 H+ + Sulfite in the cytosol_0. hydrogen-sulfide:NADP+ oxidoreductase (EC 1.8.1.2, 1.8.2.2), encoded by unknown gene and (fig|287.6623.peg.2932 or fig|287.6623.peg.925).
- 3-phosphoadenylylsulfate + trdrd -> Adenosine 3-5-bisphosphate + H+ + Sulfite + trdox in the cytosol_0. adenosine 3 5 bisphosphate sulfite oxidized thioredoxin oxidoreductase 3 phosphoadenosine 5 phosphosulfate forming (EC 1.8.4.8), encoded by fig|287.6623.peg.2767 and unknown gene.

Genes: fig|287.6623.peg.3276, fig|287.6623.peg.3277, fig|287.6623.peg.694, fig|287.6623.peg.2767, fig|287.6623.peg.2932, fig|287.6623.peg.925